Pathway: Biosynthesis of amino acids - Paenibacillus mucilaginosus 3016
KEGG pathway pmq01230
Organism: Paenibacillus mucilaginosus 3016 (Prokaryotes > Bacteria > Bacilli > Paenibacillus)
The steps and any description are KEGG's general ones. This genome's genes are matched to them by orthology.
Class: Pathway map

This map presents a modular architecture of the biosynthesis pathways of twenty amino acids, which may be viewed as consisting of the core part and its extensions. The core part is the KEGG module for conversion of three-carbon compounds from glyceraldehyde-3P to pyruvate, together with the pathways around serine and glycine. This KEGG module is the most conserved one in the KEGG MODULE database and is found in almost all the completely sequenced genomes. The extensions are the pathways containing the reaction modules RM001, RM033, RM032, and RM002 for biosynthesis of branched-chain amino acids (left) and basic amino acids (bottom), and the pathways for biosynthesis of histidine and aromatic amino acids (top right). It is interesting to note that the so-called essential amino acids that cannot be synthesized in human and other organisms generally appear in these extensions. Furthermore, the bottom extension of basic amino acids appears to be most divergent containing multiple pathways for lysine biosynthesis and multiple gene sets for arginine biosynthesis.

Valine/isoleucine biosynthesis, pyruvate => valine / 2-oxobutanoate => isoleucine (module M00019, complete in this genome)
1) Pyruvate => (S)-2-Acetolactate. (S)-2-Acetolactate + CO2 <=> 2 Pyruvate (R00226, EC 2.2.1.6). Catalysed by acetolactate synthase I/II/III large subunit: PM3016_1018, PM3016_2718, PM3016_2721, PM3016_642; acetolactate synthase I/III small subunit: PM3016_1019, PM3016_643.
2) (S)-2-Acetolactate <=> 3-Hydroxy-3-methyl-2-oxobutanoic acid (R05071, EC 1.1.1.86). Catalysed by ketol-acid reductoisomerase: PM3016_644.
3) 3-Hydroxy-3-methyl-2-oxobutanoic acid => (R)-2,3-Dihydroxy-3-methylbutanoate. (R)-2,3-Dihydroxy-3-methylbutanoate + NADP+ <=> 3-Hydroxy-3-methyl-2-oxobutanoic acid + NADPH + H+ (R04440, EC 1.1.1.86). Catalysed by ketol-acid reductoisomerase: PM3016_644.
Alternative to steps 2-3: (S)-2-Acetolactate => (R)-2,3-Dihydroxy-3-methylbutanoate. (R)-2,3-Dihydroxy-3-methylbutanoate + NADP+ <=> (S)-2-Acetolactate + NADPH + H+ (R04439, EC 1.1.1.86). Catalysed by ketol-acid reductoisomerase: PM3016_644.
4) (R)-2,3-Dihydroxy-3-methylbutanoate => 3-Methyl-2-oxobutanoic acid. (R)-2,3-Dihydroxy-3-methylbutanoate <=> 3-Methyl-2-oxobutanoic acid + H2O (R04441, EC 4.2.1.9). Catalysed by dihydroxy-acid dehydratase: PM3016_6392.
5) 3-Methyl-2-oxobutanoic acid <=> L-Valine. L-Valine + 2-Oxoglutarate <=> 3-Methyl-2-oxobutanoic acid + L-Glutamate (R01214, EC 2.6.1.42). Catalysed by branched-chain amino acid aminotransferase: PM3016_2754.
6) New starting compound: 2-Oxobutanoate => (S)-2-Aceto-2-hydroxybutanoate. Pyruvate + 2-Oxobutanoate <=> (S)-2-Aceto-2-hydroxybutanoate + CO2 (R08648, EC 2.2.1.6). Catalysed by acetolactate synthase I/II/III large subunit: PM3016_1018, PM3016_2718, PM3016_2721, PM3016_642; acetolactate synthase I/III small subunit: PM3016_1019, PM3016_643.
7) (S)-2-Aceto-2-hydroxybutanoate <=> (R)-3-Hydroxy-3-methyl-2-oxopentanoate (R05069, EC 1.1.1.86). Catalysed by ketol-acid reductoisomerase: PM3016_644.
8) (R)-3-Hydroxy-3-methyl-2-oxopentanoate => (R)-2,3-Dihydroxy-3-methylpentanoate. (R)-2,3-Dihydroxy-3-methylpentanoate + NADP+ <=> (R)-3-Hydroxy-3-methyl-2-oxopentanoate + NADPH + H+ (R05068, EC 1.1.1.86). Catalysed by ketol-acid reductoisomerase: PM3016_644.
9) (R)-2,3-Dihydroxy-3-methylpentanoate => (S)-3-Methyl-2-oxopentanoic acid. (R)-2,3-Dihydroxy-3-methylpentanoate <=> (S)-3-Methyl-2-oxopentanoic acid + H2O (R05070, EC 4.2.1.9). Catalysed by dihydroxy-acid dehydratase: PM3016_6392.
10) (S)-3-Methyl-2-oxopentanoic acid <=> L-Isoleucine. L-Isoleucine + 2-Oxoglutarate <=> (S)-3-Methyl-2-oxopentanoic acid + L-Glutamate (R02199, EC 2.6.1.42). Catalysed by branched-chain amino acid aminotransferase: PM3016_2754.

Methionine biosynthesis, aspartate => homoserine => methionine (module M00017, complete in this genome)
1) L-Aspartate => 4-Phospho-L-aspartate. ATP + L-Aspartate <=> ADP + 4-Phospho-L-aspartate (R00480, EC 2.7.2.4). Catalysed by aspartate kinase: PM3016_2900, PM3016_5098.
2) 4-Phospho-L-aspartate => L-Aspartate 4-semialdehyde. L-Aspartate 4-semialdehyde + Orthophosphate + NADP+ <=> 4-Phospho-L-aspartate + NADPH + H+ (R02291, EC 1.2.1.11). Catalysed by aspartate-semialdehyde dehydrogenase: PM3016_5099.
3) L-Aspartate 4-semialdehyde => L-Homoserine. L-Homoserine + NAD+ <=> L-Aspartate 4-semialdehyde + NADH + H+ (R01773, EC 1.1.1.3). Catalysed by homoserine dehydrogenase: PM3016_6039. Alternatively: L-Homoserine + NADP+ <=> L-Aspartate 4-semialdehyde + NADPH + H+ (R01775, EC 1.1.1.3). Catalysed by homoserine dehydrogenase: PM3016_6039.
4) L-Homoserine => O-Succinyl-L-homoserine. Succinyl-CoA + L-Homoserine <=> CoA + O-Succinyl-L-homoserine (R01777, EC 2.3.1.46). Catalysed by homoserine O-acetyltransferase/O-succinyltransferase: PM3016_1525; homoserine O-succinyltransferase/O-acetyltransferase: PM3016_6388.
5) O-Succinyl-L-homoserine => L-Cystathionine. O-Succinyl-L-homoserine + L-Cysteine <=> L-Cystathionine + Succinate (R03260, EC 2.5.1.48). Catalysed by cystathionine gamma-synthase: PM3016_6387.
6) From the product of step 3: L-Homoserine => O-Phospho-L-homoserine. ATP + L-Homoserine <=> ADP + O-Phospho-L-homoserine (R01771, EC 2.7.1.39). Catalysed by homoserine kinase: PM3016_6038; homoserine kinase type II: PM3016_5348.
7) O-Phospho-L-homoserine => L-Cystathionine. Reaction R13363. No gene is listed for this step.
8) L-Cystathionine => L-Homocysteine. L-Cystathionine + H2O <=> L-Homocysteine + Ammonia + Pyruvate (R01286, EC 4.4.1.13). Catalysed by cysteine-S-conjugate beta-lyase: PM3016_5810.
9) L-Homocysteine => L-Methionine. 5-Methyltetrahydrofolate + L-Homocysteine <=> Tetrahydrofolate + L-Methionine (R00946, EC 2.1.1.13). Catalysed by 5-methyltetrahydrofolate--homocysteine methyltransferase: PM3016_3162; methionine synthase / methylenetetrahydrofolate reductase (NADH): PM3016_5253. Alternatively: 5-Methyltetrahydropteroyltri-L-glutamate + L-Homocysteine <=> Tetrahydropteroyltri-L-glutamate + L-Methionine (R04405, EC 2.1.1.14). Catalysed by 5-methyltetrahydropteroyltriglutamate--homocysteine methyltransferase: PM3016_3757, PM3016_4245.

Lysine biosynthesis, DAP aminotransferase pathway, aspartate => lysine (module M00527, complete in this genome)
1) L-Aspartate => 4-Phospho-L-aspartate. Reaction R00480 (PM3016_2900, PM3016_5098), as in step 1 of module M00017.
2) 4-Phospho-L-aspartate => L-Aspartate 4-semialdehyde. Reaction R02291 (PM3016_5099), as in step 2 of module M00017.
3) L-Aspartate 4-semialdehyde => (2S,4S)-4-Hydroxy-2,3,4,5-tetrahydrodipicolinate. L-Aspartate 4-semialdehyde + Pyruvate <=> (2S,4S)-4-Hydroxy-2,3,4,5-tetrahydrodipicolinate + H2O (R10147, EC 4.3.3.7). Catalysed by 4-hydroxy-tetrahydrodipicolinate synthase: PM3016_4110, PM3016_4165, PM3016_4269, PM3016_5097.
4) (2S,4S)-4-Hydroxy-2,3,4,5-tetrahydrodipicolinate => 2,3,4,5-Tetrahydrodipicolinate. 2,3,4,5-Tetrahydrodipicolinate + NAD+ + H2O <=> (2S,4S)-4-Hydroxy-2,3,4,5-tetrahydrodipicolinate + NADH + H+ (R04198, EC 1.17.1.8). Catalysed by 4-hydroxy-tetrahydrodipicolinate reductase: PM3016_3057. Alternatively: 2,3,4,5-Tetrahydrodipicolinate + NADP+ + H2O <=> (2S,4S)-4-Hydroxy-2,3,4,5-tetrahydrodipicolinate + NADPH + H+ (R04199, EC 1.17.1.8). Catalysed by 4-hydroxy-tetrahydrodipicolinate reductase: PM3016_3057.
5) 2,3,4,5-Tetrahydrodipicolinate => LL-2,6-Diaminoheptanedioate. LL-2,6-Diaminoheptanedioate + 2-Oxoglutarate <=> 2,3,4,5-Tetrahydrodipicolinate + L-Glutamate + H2O (R07613, EC 2.6.1.83). Catalysed by LL-diaminopimelate aminotransferase: PM3016_6402.
6) LL-2,6-Diaminoheptanedioate <=> meso-2,6-Diaminoheptanedioate (R02735, EC 5.1.1.7). Catalysed by diaminopimelate epimerase: PM3016_5254.
7) meso-2,6-Diaminoheptanedioate => L-Lysine. meso-2,6-Diaminoheptanedioate <=> L-Lysine + CO2 (R00451, EC 4.1.1.20). Catalysed by diaminopimelate decarboxylase: PM3016_2964, PM3016_4481.

Histidine biosynthesis, PRPP => histidine (module M00026, complete in this genome)
1) 5-Phospho-alpha-D-ribose 1-diphosphate => 1-(5-Phospho-D-ribosyl)-ATP. 1-(5-Phospho-D-ribosyl)-ATP + Diphosphate <=> ATP + 5-Phospho-alpha-D-ribose 1-diphosphate (R01071, EC 2.4.2.17). Catalysed by ATP phosphoribosyltransferase: PM3016_177.
2) 1-(5-Phospho-D-ribosyl)-ATP => Phosphoribosyl-AMP. 1-(5-Phospho-D-ribosyl)-ATP + H2O <=> Phosphoribosyl-AMP + Diphosphate (R04035, EC 3.6.1.31). Catalysed by phosphoribosyl-AMP cyclohydrolase / phosphoribosyl-ATP pyrophosphohydrolase: PM3016_182.
3) Phosphoribosyl-AMP => 5-(5-Phospho-D-ribosylaminoformimino)-1-(5-phosphoribosyl)-imidazole-4-carboxamide. Phosphoribosyl-AMP + H2O <=> 5-(5-Phospho-D-ribosylaminoformimino)-1-(5-phosphoribosyl)-imidazole-4-carboxamide (R04037, EC 3.5.4.19). Catalysed by phosphoribosyl-AMP cyclohydrolase / phosphoribosyl-ATP pyrophosphohydrolase: PM3016_182.
4) 5-(5-Phospho-D-ribosylaminoformimino)-1-(5-phosphoribosyl)-imidazole-4-carboxamide <=> N-(5'-Phospho-D-1'-ribulosylformimino)-5-amino-1-(5''-phospho-D-ribosyl)-4-imidazolecarboxamide (R04640, EC 5.3.1.16). Catalysed by phosphoribosylformimino-5-aminoimidazole carboxamide ribotide isomerase: PM3016_5031.
5) N-(5'-Phospho-D-1'-ribulosylformimino)-5-amino-1-(5''-phospho-D-ribosyl)-4-imidazolecarboxamide => D-erythro-1-(Imidazol-4-yl)glycerol 3-phosphate. N-(5'-Phospho-D-1'-ribulosylformimino)-5-amino-1-(5''-phospho-D-ribosyl)-4-imidazolecarboxamide + L-Glutamine <=> D-erythro-1-(Imidazol-4-yl)glycerol 3-phosphate + 1-(5'-Phosphoribosyl)-5-amino-4-imidazolecarboxamide + L-Glutamate (R04558, EC 4.3.2.10). Catalysed by imidazole glycerol-phosphate synthase subunit HisF: PM3016_181; imidazole glycerol-phosphate synthase subunit HisH: PM3016_180.
6) D-erythro-1-(Imidazol-4-yl)glycerol 3-phosphate => 3-(Imidazol-4-yl)-2-oxopropyl phosphate. D-erythro-1-(Imidazol-4-yl)glycerol 3-phosphate <=> 3-(Imidazol-4-yl)-2-oxopropyl phosphate + H2O (R03457, EC 4.2.1.19). Catalysed by imidazoleglycerol-phosphate dehydratase: PM3016_179.
7) 3-(Imidazol-4-yl)-2-oxopropyl phosphate => L-Histidinol phosphate. L-Histidinol phosphate + 2-Oxoglutarate <=> 3-(Imidazol-4-yl)-2-oxopropyl phosphate + L-Glutamate (R03243, EC 2.6.1.9). Catalysed by histidinol-phosphate aminotransferase: PM3016_3040, PM3016_6932.
8) L-Histidinol phosphate => L-Histidinol. L-Histidinol phosphate + H2O <=> L-Histidinol + Orthophosphate (R03013, EC 3.1.3.15). Catalysed by histidinol-phosphatase (PHP family): PM3016_183, PM3016_6279.
9) L-Histidinol => L-Histidinal. L-Histidinol + NAD+ <=> L-Histidinal + NADH + H+ (R03012, EC 1.1.1.23). Catalysed by histidinol dehydrogenase: PM3016_178.
10) L-Histidinal => L-Histidine. L-Histidinal + H2O + NAD+ <=> L-Histidine + NADH + H+ (R01163, EC 1.1.1.23). Catalysed by histidinol dehydrogenase: PM3016_178.

Shikimate pathway, phosphoenolpyruvate + erythrose-4P => chorismate (module M00022, complete in this genome)
1) Phosphoenolpyruvate + D-Erythrose 4-phosphate => 2-Dehydro-3-deoxy-D-arabino-heptonate 7-phosphate. Phosphoenolpyruvate + D-Erythrose 4-phosphate + H2O <=> 2-Dehydro-3-deoxy-D-arabino-heptonate 7-phosphate + Orthophosphate (R01826, EC 2.5.1.54). Catalysed by 3-deoxy-7-phosphoheptulonate synthase: PM3016_6370; 3-deoxy-7-phosphoheptulonate synthase / chorismate mutase: PM3016_6614.
2) 2-Dehydro-3-deoxy-D-arabino-heptonate 7-phosphate => 3-Dehydroquinate. 2-Dehydro-3-deoxy-D-arabino-heptonate 7-phosphate <=> 3-Dehydroquinate + Orthophosphate (R03083, EC 4.2.3.4). Catalysed by 3-dehydroquinate synthase: PM3016_3031.
3) 3-Dehydroquinate => 3-Dehydroshikimate. 3-Dehydroquinate <=> 3-Dehydroshikimate + H2O (R03084, EC 4.2.1.10). Catalysed by 3-dehydroquinate dehydratase II: PM3016_2889.
4) 3-Dehydroshikimate => Shikimate. Shikimate + NADP+ <=> 3-Dehydroshikimate + NADPH + H+ (R02413, EC 1.1.1.25). Catalysed by shikimate dehydrogenase: PM3016_5624.
5) Shikimate => Shikimate 3-phosphate. ATP + Shikimate <=> ADP + Shikimate 3-phosphate (R02412, EC 2.7.1.71). Catalysed by shikimate kinase: PM3016_5310.
6) Shikimate 3-phosphate => 5-O-(1-Carboxyvinyl)-3-phosphoshikimate. Phosphoenolpyruvate + Shikimate 3-phosphate <=> Orthophosphate + 5-O-(1-Carboxyvinyl)-3-phosphoshikimate (R03460, EC 2.5.1.19). Catalysed by 3-phosphoshikimate 1-carboxyvinyltransferase: PM3016_2452, PM3016_5306.
7) 5-O-(1-Carboxyvinyl)-3-phosphoshikimate => Chorismate. 5-O-(1-Carboxyvinyl)-3-phosphoshikimate <=> Chorismate + Orthophosphate (R01714, EC 4.2.3.5). Catalysed by chorismate synthase: PM3016_2453, PM3016_3030.

Glycolysis, core module involving three-carbon compounds (module M00002, complete in this genome)
1) Glycerone phosphate <=> D-Glyceraldehyde 3-phosphate. D-Glyceraldehyde 3-phosphate <=> Glycerone phosphate (R01015, EC 5.3.1.1). Catalysed by triosephosphate isomerase (TIM): PM3016_199.
2) D-Glyceraldehyde 3-phosphate <=> 3-Phospho-D-glyceroyl phosphate. D-Glyceraldehyde 3-phosphate + Orthophosphate + NAD+ <=> 3-Phospho-D-glyceroyl phosphate + NADH + H+ (R01061, EC 1.2.1.12, 1.2.1.59). Catalysed by glyceraldehyde 3-phosphate dehydrogenase (phosphorylating): PM3016_197, PM3016_2321; glyceraldehyde-3-phosphate dehydrogenase (NAD(P)+) (phosphorylating): PM3016_2702. Alternatively: D-Glyceraldehyde 3-phosphate + Orthophosphate + NADP+ <=> 3-Phospho-D-glyceroyl phosphate + NADPH + H+ (R01063, EC 1.2.1.59). Catalysed by glyceraldehyde-3-phosphate dehydrogenase (NAD(P)+) (phosphorylating): PM3016_2702.
3) 3-Phospho-D-glyceroyl phosphate <=> 3-Phospho-D-glycerate. ATP + 3-Phospho-D-glycerate <=> ADP + 3-Phospho-D-glyceroyl phosphate (R01512, EC 2.7.2.3). Catalysed by phosphoglycerate kinase: PM3016_198.
4) 3-Phospho-D-glycerate <=> 2-Phospho-D-glycerate. 2-Phospho-D-glycerate <=> 3-Phospho-D-glycerate (R01518, EC 5.4.2.11, 5.4.2.12). Catalysed by 2,3-bisphosphoglycerate-dependent phosphoglycerate mutase: PM3016_307, PM3016_3391; 2,3-bisphosphoglycerate-independent phosphoglycerate mutase: PM3016_200; 2,3-bisphosphoglycerate-dependent phosphoglycerate mutase: PM3016_3044, PM3016_5770.
5) 2-Phospho-D-glycerate <=> Phosphoenolpyruvate. 2-Phospho-D-glycerate <=> Phosphoenolpyruvate + H2O (R00658, EC 4.2.1.11). Catalysed by enolase 1/2/3: PM3016_201.
6) Phosphoenolpyruvate => Pyruvate. ATP + Pyruvate <=> ADP + Phosphoenolpyruvate (R00200, EC 2.7.1.40). Catalysed by pyruvate kinase: PM3016_1595, PM3016_418.

Ornithine biosynthesis, glutamate => ornithine (module M00028, complete in this genome)
1) L-Glutamate => N-Acetyl-L-glutamate. Acetyl-CoA + L-Glutamate <=> CoA + N-Acetyl-L-glutamate (R00259, EC 2.3.1.1). Catalysed by amino-acid N-acetyltransferase: PM3016_5596; glutamate N-acetyltransferase / amino-acid N-acetyltransferase: PM3016_118; N-acetylglutamate synthase: PM3016_255.
2) N-Acetyl-L-glutamate => N-Acetyl-L-glutamate 5-phosphate. ATP + N-Acetyl-L-glutamate <=> ADP + N-Acetyl-L-glutamate 5-phosphate (R02649, EC 2.7.2.8). Catalysed by acetylglutamate kinase: PM3016_119, PM3016_4337.
3) N-Acetyl-L-glutamate 5-phosphate => N-Acetyl-L-glutamate 5-semialdehyde. N-Acetyl-L-glutamate 5-semialdehyde + Orthophosphate + NADP+ <=> N-Acetyl-L-glutamate 5-phosphate + NADPH + H+ (R03443, EC 1.2.1.38). Catalysed by N-acetyl-gamma-glutamyl-phosphate reductase: PM3016_117.
4) N-Acetyl-L-glutamate 5-semialdehyde => N-Acetylornithine. N-Acetylornithine + 2-Oxoglutarate <=> N-Acetyl-L-glutamate 5-semialdehyde + L-Glutamate (R02283, EC 2.6.1.11). Catalysed by acetylornithine/N-succinyldiaminopimelate aminotransferase: PM3016_120.
5) N-Acetylornithine => L-Ornithine. N-Acetylornithine + L-Glutamate <=> L-Ornithine + N-Acetyl-L-glutamate (R02282, EC 2.3.1.35). Catalysed by glutamate N-acetyltransferase / amino-acid N-acetyltransferase: PM3016_118.

Pentose phosphate pathway, non-oxidative phase, fructose-6P => ribose-5P (module M00007, complete in this genome)
1) D-Fructose 6-phosphate + D-Glyceraldehyde 3-phosphate <=> D-Erythrose 4-phosphate + D-Xylulose 5-phosphate (R01067, EC 2.2.1.1). Catalysed by transketolase: PM3016_2230, PM3016_2231, PM3016_3347, PM3016_3348, PM3016_4191, PM3016_4192, PM3016_4335, PM3016_4336, PM3016_5684, PM3016_579.
2) D-Erythrose 4-phosphate + D-Fructose 6-phosphate <=> Sedoheptulose 7-phosphate + D-Glyceraldehyde 3-phosphate. Sedoheptulose 7-phosphate + D-Glyceraldehyde 3-phosphate <=> D-Erythrose 4-phosphate + D-Fructose 6-phosphate (R08575, EC 2.2.1.2). Catalysed by transaldolase: PM3016_1917, PM3016_5683.
3) Sedoheptulose 7-phosphate + D-Glyceraldehyde 3-phosphate <=> D-Ribose 5-phosphate + D-Xylulose 5-phosphate (R01641, EC 2.2.1.1). Catalysed by transketolase: PM3016_2230, PM3016_2231, PM3016_3347, PM3016_3348, PM3016_4191, PM3016_4192, PM3016_4335, PM3016_4336, PM3016_5684, PM3016_579.
4) D-Xylulose 5-phosphate <=> D-Ribulose 5-phosphate. D-Ribulose 5-phosphate <=> D-Xylulose 5-phosphate (R01529, EC 5.1.3.1). Catalysed by ribulose-phosphate 3-epimerase: PM3016_5239.
5) D-Ribulose 5-phosphate <=> D-Ribose 5-phosphate. D-Ribose 5-phosphate <=> D-Ribulose 5-phosphate (R01056, EC 5.3.1.6). Catalysed by ribose 5-phosphate isomerase A: PM3016_3602; ribose 5-phosphate isomerase B: PM3016_39.

Formaldehyde assimilation, ribulose monophosphate pathway (module M00345, complete in this genome)
1) D-Ribulose 5-phosphate + Formaldehyde <=> D-arabino-Hex-3-ulose 6-phosphate (R05338, EC 4.1.2.43). Catalysed by 3-hexulose-6-phosphate synthase: PM3016_7402.
2) D-arabino-Hex-3-ulose 6-phosphate <=> D-Fructose 6-phosphate (R05339, EC 5.3.1.27). Catalysed by 6-phospho-3-hexuloisomerase: PM3016_7401.
3) D-Fructose 6-phosphate <=> D-Fructose 1,6-bisphosphate. ATP + D-Fructose 6-phosphate <=> ADP + D-Fructose 1,6-bisphosphate (R00756, EC 2.7.1.11). Catalysed by 6-phosphofructokinase 1: PM3016_1902.
4) D-Fructose 1,6-bisphosphate <=> D-Glyceraldehyde 3-phosphate. D-Fructose 1,6-bisphosphate <=> Glycerone phosphate + D-Glyceraldehyde 3-phosphate (R01068, EC 4.1.2.13). Catalysed by fructose-bisphosphate aldolase, class II: PM3016_5731, PM3016_7181.

Serine biosynthesis, glycerate-3P => serine (module M00020, complete in this genome)
1) 3-Phospho-D-glycerate <=> 3-Phosphonooxypyruvate. 3-Phospho-D-glycerate + NAD+ <=> 3-Phosphonooxypyruvate + NADH + H+ (R01513, EC 1.1.1.95). Catalysed by D-3-phosphoglycerate dehydrogenase / 2-oxoglutarate reductase: PM3016_2987.
2) 3-Phosphonooxypyruvate <=> O-Phospho-L-serine. O-Phospho-L-serine + 2-Oxoglutarate <=> 3-Phosphonooxypyruvate + L-Glutamate (R04173, EC 2.6.1.52). Catalysed by phosphoserine aminotransferase: PM3016_6331.
3) O-Phospho-L-serine => L-Serine. O-Phospho-L-serine + H2O <=> L-Serine + Orthophosphate (R00582, EC 3.1.3.3). Catalysed by phosphoserine phosphatase: PM3016_3160.

Proline biosynthesis, glutamate => proline (module M00015, complete in this genome)
1) L-Glutamate => L-Glutamyl 5-phosphate. ATP + L-Glutamate <=> ADP + L-Glutamyl 5-phosphate (R00239, EC 2.7.2.11). Catalysed by glutamate 5-kinase: PM3016_5393.
2) L-Glutamyl 5-phosphate => L-Glutamate 5-semialdehyde. L-Glutamate 5-semialdehyde + Orthophosphate + NADP+ <=> L-Glutamyl 5-phosphate + NADPH + H+ (R03313, EC 1.2.1.41). Catalysed by glutamate-5-semialdehyde dehydrogenase: PM3016_5394.
3) L-Glutamate 5-semialdehyde => (S)-1-Pyrroline-5-carboxylate. L-Glutamate 5-semialdehyde <=> (S)-1-Pyrroline-5-carboxylate + H2O (R03314). Non-enzymatic.
4) (S)-1-Pyrroline-5-carboxylate => L-Proline. L-Proline + NADP+ <=> (S)-1-Pyrroline-5-carboxylate + NADPH + H+ (R01251, EC 1.5.1.2). Catalysed by pyrroline-5-carboxylate reductase: PM3016_5396.

Arginine biosynthesis, ornithine => arginine (module M00844, complete in this genome)
1) Carbamoyl phosphate + L-Ornithine => L-Citrulline. Carbamoyl phosphate + L-Ornithine <=> Orthophosphate + L-Citrulline (R01398, EC 2.1.3.3). Catalysed by ornithine carbamoyltransferase: PM3016_121.
2) L-Citrulline + L-Aspartate => N-(L-Arginino)succinate. ATP + L-Citrulline + L-Aspartate <=> AMP + Diphosphate + N-(L-Arginino)succinate (R01954, EC 6.3.4.5). Catalysed by argininosuccinate synthase: PM3016_122, PM3016_4855.
3) N-(L-Arginino)succinate => L-Arginine + Fumarate. N-(L-Arginino)succinate <=> Fumarate + L-Arginine (R01086, EC 4.3.2.1). Catalysed by argininosuccinate lyase: PM3016_123, PM3016_4355.

Cysteine biosynthesis, serine => cysteine (module M00021, complete in this genome)
1) L-Serine => O-Acetyl-L-serine. L-Serine + Acetyl-CoA <=> O-Acetyl-L-serine + CoA (R00586, EC 2.3.1.30). Catalysed by serine O-acetyltransferase: PM3016_3916, PM3016_4467, PM3016_7090.
2) O-Acetyl-L-serine + Hydrogen sulfide => L-Cysteine. O-Acetyl-L-serine + Hydrogen sulfide <=> L-Cysteine + Acetate (R00897, EC 2.5.1.47). Catalysed by cysteine synthase: PM3016_4950, PM3016_6421, PM3016_7114.

Lysine biosynthesis, acetyl-DAP pathway, aspartate => lysine (module M00525, partly present)
1) L-Aspartate => 4-Phospho-L-aspartate. Reaction R00480 (PM3016_2900, PM3016_5098), as in step 1 of module M00017.
2) 4-Phospho-L-aspartate => L-Aspartate 4-semialdehyde. Reaction R02291 (PM3016_5099), as in step 2 of module M00017.
3) L-Aspartate 4-semialdehyde => (2S,4S)-4-Hydroxy-2,3,4,5-tetrahydrodipicolinate. Reaction R10147 (PM3016_4110, PM3016_4165, PM3016_4269, PM3016_5097), as in step 3 of module M00527.
4) (2S,4S)-4-Hydroxy-2,3,4,5-tetrahydrodipicolinate => 2,3,4,5-Tetrahydrodipicolinate. Reaction R04198 (PM3016_3057), as in step 4 of module M00527. Alternatively: Reaction R04199 (PM3016_3057), as in step 4 of module M00527.
5) 2,3,4,5-Tetrahydrodipicolinate => N-Acetyl-L-2-amino-6-oxopimelate. 2,3,4,5-Tetrahydrodipicolinate + Acetyl-CoA + H2O <=> N-Acetyl-L-2-amino-6-oxopimelate + CoA (R04364, EC 2.3.1.89). Catalysed by tetrahydrodipicolinate N-acetyltransferase: PM3016_5483.
6) N-Acetyl-L-2-amino-6-oxopimelate => N6-Acetyl-LL-2,6-diaminoheptanedioate. Reaction R04467. No gene is listed for this step.
7) N6-Acetyl-LL-2,6-diaminoheptanedioate => LL-2,6-Diaminoheptanedioate. N6-Acetyl-LL-2,6-diaminoheptanedioate + H2O <=> Acetate + LL-2,6-Diaminoheptanedioate (R02733, EC 3.5.1.47). Catalysed by N-acetyldiaminopimelate deacetylase: PM3016_5484.
8) LL-2,6-Diaminoheptanedioate => meso-2,6-Diaminoheptanedioate. Reaction R02735 (PM3016_5254), as in step 6 of module M00527.
9) meso-2,6-Diaminoheptanedioate => L-Lysine. Reaction R00451 (PM3016_2964, PM3016_4481), as in step 7 of module M00527.

Lysine biosynthesis, succinyl-DAP pathway, aspartate => lysine (module M00016, partly present)
1) L-Aspartate => 4-Phospho-L-aspartate. Reaction R00480 (PM3016_2900, PM3016_5098), as in step 1 of module M00017.
2) 4-Phospho-L-aspartate => L-Aspartate 4-semialdehyde. Reaction R02291 (PM3016_5099), as in step 2 of module M00017.
3) L-Aspartate 4-semialdehyde => (2S,4S)-4-Hydroxy-2,3,4,5-tetrahydrodipicolinate. Reaction R10147 (PM3016_4110, PM3016_4165, PM3016_4269, PM3016_5097), as in step 3 of module M00527.
4) (2S,4S)-4-Hydroxy-2,3,4,5-tetrahydrodipicolinate => 2,3,4,5-Tetrahydrodipicolinate. Reaction R04198 (PM3016_3057), as in step 4 of module M00527. Alternatively: Reaction R04199 (PM3016_3057), as in step 4 of module M00527.
5) 2,3,4,5-Tetrahydrodipicolinate => N-Succinyl-2-L-amino-6-oxoheptanedioate. Reaction R04365. No gene is listed for this step.
6) N-Succinyl-2-L-amino-6-oxoheptanedioate => N-Succinyl-LL-2,6-diaminoheptanedioate. N-Succinyl-LL-2,6-diaminoheptanedioate + 2-Oxoglutarate <=> N-Succinyl-2-L-amino-6-oxoheptanedioate + L-Glutamate (R04475, EC 2.6.1.17). Catalysed by acetylornithine/N-succinyldiaminopimelate aminotransferase: PM3016_120.
7) N-Succinyl-LL-2,6-diaminoheptanedioate => LL-2,6-Diaminoheptanedioate. N-Succinyl-LL-2,6-diaminoheptanedioate + H2O <=> Succinate + LL-2,6-Diaminoheptanedioate (R02734, EC 3.5.1.18). Catalysed by succinyl-diaminopimelate desuccinylase: PM3016_3745.
8) LL-2,6-Diaminoheptanedioate => meso-2,6-Diaminoheptanedioate. Reaction R02735 (PM3016_5254), as in step 6 of module M00527.
9) meso-2,6-Diaminoheptanedioate => L-Lysine. Reaction R00451 (PM3016_2964, PM3016_4481), as in step 7 of module M00527.

Phenylalanine biosynthesis, chorismate => phenylpyruvate => phenylalanine (module M00024, partly present)
1) Chorismate <=> Prephenate (R01715, EC 5.4.99.5). Catalysed by chorismate mutase: PM3016_3032; chorismate mutase: PM3016_6040; 3-deoxy-7-phosphoheptulonate synthase / chorismate mutase: PM3016_6614.
2) Prephenate => Phenylpyruvate. Prephenate <=> Phenylpyruvate + H2O + CO2 (R01373, EC 4.2.1.51). Catalysed by prephenate dehydratase: PM3016_6037.
3) Phenylpyruvate => L-Phenylalanine. L-Phenylalanine + 2-Oxoglutarate <=> Phenylpyruvate + L-Glutamate (R00694, EC 2.6.1.9). Catalysed by histidinol-phosphate aminotransferase: PM3016_3040, PM3016_6932.

Tyrosine biosynthesis, chorismate => HPP => tyrosine (module M00025, partly present)
1) Chorismate => Prephenate. Reaction R01715 (PM3016_3032, PM3016_6040, PM3016_6614), as in step 1 of module M00024.
2) Prephenate => 3-(4-Hydroxyphenyl)pyruvate. Prephenate + NAD+ <=> 3-(4-Hydroxyphenyl)pyruvate + CO2 + NADH + H+ (R01728, EC 1.3.1.12). Catalysed by prephenate dehydrogenase: PM3016_3041.
3) 3-(4-Hydroxyphenyl)pyruvate => L-Tyrosine. L-Tyrosine + 2-Oxoglutarate <=> 3-(4-Hydroxyphenyl)pyruvate + L-Glutamate (R00734, EC 2.6.1.9). Catalysed by histidinol-phosphate aminotransferase: PM3016_3040, PM3016_6932.

Isoleucine biosynthesis, pyruvate => 2-oxobutanoate (module M00535, partly present)
1) Pyruvate => (R)-2-Methylmalate. Reaction R07399. No gene is listed for this step.
2) (R)-2-Methylmalate => 2-Methylmaleate. (R)-2-Methylmalate <=> 2-Methylmaleate + H2O (R03896, EC 4.2.1.35). Catalysed by 3-isopropylmalate/(R)-2-methylmalate dehydratase large subunit: PM3016_5389; 3-isopropylmalate/(R)-2-methylmalate dehydratase small subunit: PM3016_5388.
3) 2-Methylmaleate => D-erythro-3-Methylmalate. 2-Methylmaleate + H2O <=> D-erythro-3-Methylmalate (R03898, EC 4.2.1.35). Catalysed by 3-isopropylmalate/(R)-2-methylmalate dehydratase large subunit: PM3016_5389; 3-isopropylmalate/(R)-2-methylmalate dehydratase small subunit: PM3016_5388.
4) D-erythro-3-Methylmalate => 2-Oxobutanoate. 2-Oxobutanoate + CO2 + NADH + H+ <=> D-erythro-3-Methylmalate + NAD+ (R00994, EC 1.1.1.85). Catalysed by 3-isopropylmalate dehydrogenase: PM3016_653.

Cysteine biosynthesis, methionine => cysteine (module M00609, partly present)
1) L-Methionine => S-Adenosyl-L-methionine. Orthophosphate + Diphosphate + S-Adenosyl-L-methionine <=> ATP + L-Methionine + H2O (R00177, EC 2.5.1.6). Catalysed by S-adenosylmethionine synthetase: PM3016_87.
2) S-Adenosyl-L-methionine <=> S-Adenosyl-L-homocysteine (R10404, EC 2.1.1.-). Catalysed by putative AdoMet-dependent methyltransferase: PM3016_2747.
3) S-Adenosyl-L-homocysteine => S-Ribosyl-L-homocysteine. S-Adenosyl-L-homocysteine + H2O <=> S-Ribosyl-L-homocysteine + Adenine (R00194, EC 3.2.2.9). Catalysed by adenosylhomocysteine nucleosidase: PM3016_5295.
4) S-Ribosyl-L-homocysteine => L-Homocysteine. Reaction R01291. No gene is listed for this step.
5) L-Homocysteine => L-Cystathionine. Reaction R10305. No gene is listed for this step.
6) L-Cystathionine => L-Cysteine. Reaction R01001. No gene is listed for this step.

Citrate cycle, first carbon oxidation, oxaloacetate => 2-oxoglutarate (module M00010, partly present)
1) Oxaloacetate + Acetyl-CoA => Citrate. Citrate + CoA <=> Acetyl-CoA + H2O + Oxaloacetate (R00351, EC 2.3.3.1, 2.3.3.5). Catalysed by citrate synthase: PM3016_1600, PM3016_3623.
2) Citrate => Isocitrate. Reaction R01325 then R01900 or R01324. No gene is listed for this step.
3) Isocitrate => 2-Oxoglutarate. Isocitrate + NADP+ <=> Oxalosuccinate + NADPH + H+ (R01899, EC 1.1.1.42). Catalysed by isocitrate dehydrogenase: PM3016_1601. Then: Oxalosuccinate <=> 2-Oxoglutarate + CO2 (R00268, EC 1.1.1.42). Catalysed by isocitrate dehydrogenase: PM3016_1601. Alternatively: Isocitrate + NADP+ <=> 2-Oxoglutarate + CO2 + NADPH + H+ (R00267, EC 1.1.1.42). Catalysed by isocitrate dehydrogenase: PM3016_1601.

Further reactions
Chorismate => Anthranilate. Chorismate + Ammonia <=> Anthranilate + Pyruvate + H2O (R00985, EC 4.1.3.27). Catalysed by anthranilate synthase component I: PM3016_3033.
Chorismate => Anthranilate. Chorismate + L-Glutamine <=> Anthranilate + Pyruvate + L-Glutamate (R00986, EC 4.1.3.27). Catalysed by anthranilate synthase component I: PM3016_3033.
Anthranilate => N-(5-Phospho-D-ribosyl)anthranilate. N-(5-Phospho-D-ribosyl)anthranilate + Diphosphate <=> Anthranilate + 5-Phospho-alpha-D-ribose 1-diphosphate (R01073, EC 2.4.2.18). Catalysed by anthranilate phosphoribosyltransferase: PM3016_3034, PM3016_4197.
N-(5-Phospho-D-ribosyl)anthranilate <=> 1-(2-Carboxyphenylamino)-1-deoxy-D-ribulose 5-phosphate (R03509, EC 5.3.1.24). Catalysed by phosphoribosylanthranilate isomerase: PM3016_3036.
1-(2-Carboxyphenylamino)-1-deoxy-D-ribulose 5-phosphate => Indoleglycerol phosphate. 1-(2-Carboxyphenylamino)-1-deoxy-D-ribulose 5-phosphate <=> Indoleglycerol phosphate + CO2 + H2O (R03508, EC 4.1.1.48). Catalysed by indole-3-glycerol phosphate synthase: PM3016_3035.
Indoleglycerol phosphate => L-Tryptophan. L-Serine + Indoleglycerol phosphate <=> L-Tryptophan + D-Glyceraldehyde 3-phosphate + H2O (R02722, EC 4.2.1.20). Catalysed by tryptophan synthase alpha chain: PM3016_3039.
L-Arginine => L-Ornithine + Urea. L-Arginine + H2O <=> L-Ornithine + Urea (R00551, EC 3.5.3.1). Catalysed by arginase: PM3016_5340, PM3016_5850, PM3016_5851.
L-2-Aminoadipate => LysW-gamma-L-alpha-aminoadipate. L-2-Aminoadipate + alpha-Aminoadipate carrier protein LysW + ATP <=> LysW-gamma-L-alpha-aminoadipate + ADP + Orthophosphate (R09775, EC 6.3.2.43). Catalysed by [lysine-biosynthesis-protein LysW]---L-2-aminoadipate ligase: PM3016_4341.
LysW-gamma-L-alpha-aminoadipyl 6-phosphate => LysW-gamma-L-alpha-aminoadipate 6-semialdehyde. LysW-gamma-L-alpha-aminoadipyl 6-phosphate + NADPH + H+ <=> LysW-gamma-L-alpha-aminoadipate 6-semialdehyde + NADP+ + Orthophosphate (R09777, EC 1.2.1.103). Catalysed by [amino group carrier protein]-6-phospho-L-2-aminoadipate/5-phospho-L-glutamate reductase: PM3016_4338.
O-Phospho-L-homoserine => L-Threonine. O-Phospho-L-homoserine + H2O <=> L-Threonine + Orthophosphate (R01466, EC 4.2.3.1). Catalysed by threonine synthase: PM3016_1380, PM3016_3094, PM3016_6484.
LysW-L-glutamyl 5-phosphate => LysW-L-glutamate 5-semialdehyde. LysW-L-glutamyl 5-phosphate + NADPH + H+ <=> LysW-L-glutamate 5-semialdehyde + NADP+ + Orthophosphate (R10931, EC 1.2.1.106). Catalysed by [amino group carrier protein]-6-phospho-L-2-aminoadipate/5-phospho-L-glutamate reductase: PM3016_4338.
L-Arogenate => L-Phenylalanine. L-Arogenate <=> L-Phenylalanine + H2O + CO2 (R00691, EC 4.2.1.51). Catalysed by prephenate dehydratase: PM3016_6037.
D-Ribose 5-phosphate => 5-Phospho-alpha-D-ribose 1-diphosphate. ATP + D-Ribose 5-phosphate <=> AMP + 5-Phospho-alpha-D-ribose 1-diphosphate (R01049, EC 2.7.6.1). Catalysed by ribose-phosphate pyrophosphokinase: PM3016_184, PM3016_4437.
L-Aspartate 4-semialdehyde => L-2,4-Diaminobutanoate. L-Glutamate + L-Aspartate 4-semialdehyde <=> 2-Oxoglutarate + L-2,4-Diaminobutanoate (R06977, EC 2.6.1.76). Catalysed by diaminobutyrate-2-oxoglutarate transaminase: PM3016_4533, PM3016_6650.
3-Methyl-2-oxobutanoic acid => alpha-Isopropylmalate. alpha-Isopropylmalate + CoA <=> Acetyl-CoA + 3-Methyl-2-oxobutanoic acid + H2O (R01213, EC 2.3.3.13). Catalysed by 2-isopropylmalate synthase: PM3016_1933, PM3016_528, PM3016_645.
alpha-Isopropylmalate => (2R,3S)-3-Isopropylmalate. (2R,3S)-3-Isopropylmalate <=> alpha-Isopropylmalate (R10170, EC 4.2.1.33). Catalysed by 3-isopropylmalate/(R)-2-methylmalate dehydratase large subunit: PM3016_5389; 3-isopropylmalate/(R)-2-methylmalate dehydratase small subunit: PM3016_5388.
(2R,3S)-3-Isopropylmalate => 4-Methyl-2-oxopentanoate. (2R,3S)-3-Isopropylmalate + NAD+ <=> 4-Methyl-2-oxopentanoate + CO2 + NADH + H+ (R10052, EC 1.1.1.85). Catalysed by 3-isopropylmalate dehydrogenase: PM3016_653.
L-Aspartate => L-Asparagine. ATP + L-Aspartate + Ammonia <=> AMP + Diphosphate + L-Asparagine (R00483, EC 6.3.1.1). Catalysed by aspartate--ammonia ligase: PM3016_1362.
L-Aspartate => L-Asparagine. ATP + L-Aspartate + L-Glutamine + H2O <=> AMP + Diphosphate + L-Asparagine + L-Glutamate (R00578, EC 6.3.5.4). Catalysed by asparagine synthase (glutamine-hydrolysing): PM3016_1113, PM3016_6102, PM3016_843.
L-Glutamate => L-Glutamine. ATP + L-Glutamate + Ammonia <=> ADP + Orthophosphate + L-Glutamine (R00253, EC 6.3.1.2). Catalysed by glutamine synthetase: PM3016_3154, PM3016_6369.
L-Glutamine => L-Glutamate. 2 L-Glutamate + NADP+ <=> L-Glutamine + 2-Oxoglutarate + NADPH + H+ (R00114, EC 1.4.1.13). Catalysed by glutamate synthase (NADPH) large chain: PM3016_508; glutamate synthase (NADPH) small chain: PM3016_6927.
Glycine <=> L-Serine. 5,10-Methylenetetrahydrofolate + Glycine + H2O <=> Tetrahydrofolate + L-Serine (R00945, EC 2.1.2.1). Catalysed by glycine hydroxymethyltransferase: PM3016_41.
L-Serine => Pyruvate. L-Serine <=> Pyruvate + Ammonia (R00220, EC 4.3.1.17). Catalysed by L-serine dehydratase: PM3016_4450, PM3016_4451.
(S)-1-Pyrroline-5-carboxylate => L-Proline. L-Proline + NAD+ <=> (S)-1-Pyrroline-5-carboxylate + NADH + H+ (R01248, EC 1.5.1.2). Catalysed by pyrroline-5-carboxylate reductase: PM3016_5396.
O-Phospho-L-serine => L-Cysteine. O-Phospho-L-serine + Hydrogen sulfide <=> L-Cysteine + Orthophosphate (R07274, EC 2.5.1.47). Catalysed by cysteine synthase: PM3016_4950, PM3016_6421, PM3016_7114.
L-Histidinol => L-Histidine. L-Histidinol + 2 NAD+ + H2O <=> L-Histidine + 2 NADH + 2 H+ (R01158, EC 1.1.1.23). Catalysed by histidinol dehydrogenase: PM3016_178.
L-Leucine <=> 4-Methyl-2-oxopentanoate. L-Leucine + 2-Oxoglutarate <=> 4-Methyl-2-oxopentanoate + L-Glutamate (R01090, EC 2.6.1.42). Catalysed by branched-chain amino acid aminotransferase: PM3016_2754.

Modules complete in this genome
Lysine biosynthesis, DAP aminotransferase pathway, aspartate => lysine (M00527)
Valine/isoleucine biosynthesis, pyruvate => valine / 2-oxobutanoate => isoleucine (M00019)
Serine biosynthesis, glycerate-3P => serine (M00020)
Cysteine biosynthesis, serine => cysteine (M00021)
Shikimate pathway, phosphoenolpyruvate + erythrose-4P => chorismate (M00022)
Histidine biosynthesis, PRPP => histidine (M00026)
Ornithine biosynthesis, glutamate => ornithine (M00028)
Formaldehyde assimilation, ribulose monophosphate pathway (M00345)
Glycolysis, core module involving three-carbon compounds (M00002)
PRPP biosynthesis, ribose-5P => PRPP (M00005)
Pentose phosphate pathway, non-oxidative phase, fructose-6P => ribose-5P (M00007)
Proline biosynthesis, glutamate => proline (M00015)
Methionine biosynthesis, aspartate => homoserine => methionine (M00017)
Threonine biosynthesis, aspartate => homoserine => threonine (M00018)
Pentose phosphate pathway, archaea, fructose-6P => ribose-5P (M00580)
Leucine biosynthesis, 2-oxoisovalerate => 2-oxoisocaproate (M00432)
Arginine biosynthesis, ornithine => arginine (M00844)
